Exchange and demand reactions in Clostridium butyricum
Subsystem of KBase model GCF_001456065.2, a genome-scale metabolic model of Clostridium butyricum. It holds 117 reactions.

Boundary reactions, extracellular space, leaves the system: Gly-Gln; Amylotriose; BET; Gly-Cys; D-Alanine; Cytosine; D-Mannitol; D-mannose-6-phosphate; L-methionine R-oxide; Sulfoacetate; hexanesulfonate; Gly-Met; Taurine; Spermidine; Maltohexaose; L-Cysteate; chromate; gly-asp-L; Vitamin B12; N-Acetyl-D-glucosamine; CELB; L-Alanine; Gly-Phe; Ornithine; Thyminose; Glycerol-3-phosphate; Isethionate; Thiamin; D-Methionine; Sorbitol; Hg2+; Sucrose; Maltose; MOPS; Ala-His; Uracil; Ursin; Cys-Gly; H2S2O3; L-Glutamine; L-Valine; Ala-Gln; Cd2+; Cbl; L-alanylglycine; Ala-Leu; BIOT; L-Methionine S-oxide; L-Glutamate; GLUM; L-Arabinose; Pb; L-Methionine; Allantoin; CO2; Vitamin B12r; L-Arginine; Gly-Tyr; Riboflavin; Galactose; ala-L-asp-L; Gly-Leu; methanesulfonate; L-Lysine; ala-L-glu-L; Nitrate; Ferrichrome; gly-glu-L; met-L-ala-L; L-Tryptophan; L-Leucine; L-Fucose 1-phosphate; 4-Hydroxy-benzylalcohol; D-Ribose; gly-pro-L; Glycerol; PPi; Putrescine; TRHL; Cadaverine; L-Proline; ethanesulfonate; Salicin; L-Isoleucine; Dulcose; D-Mannose; L-Lactate; XAN; HYXN; butanesulfonate; Formate; ala-L-Thr-L; gly-asn-L; D-glucose-6-phosphate; D-Fructose.

Boundary reactions, extracellular space, both ways: Fe2+; Ca2+; O2; H+; Sulfate; Cl-; Mn2+; Molybdate; fe3; K+; Co2+; Phosphate; Cu2+; Zn2+; Mg; D-Glucose; NH3; Na+; H2O.

Boundary reactions, cytosol, leaves the system: Biomass; glycogen(n-1); S-Adenosyl-4-methylthio-2-oxobutanoate.